Reactions with no subsystem in an organism or community that the file does not name
Subsystem of FNED7-bin-7_model_KBase_model (celawson87/reverseEcology), a genome-scale metabolic model of an organism or community that the file does not name. It holds 110 reactions and 56 genes.

1. FACOAL160(ISO) (rxn05250_c0), EC 6.2.1.3
   ATP + CoA + fa6 → PPi + AMP + fa6coa  (cytosol_0)
   Genes: FNED7-bin-7.genome.CDS.812

2. isohexadecanoyl-1-acylglycerol-3-phosphate O-acyltransferase (rxn10219_c0), EC 2.3.1.51
   fa6coa + 1-isohexadecanoyl-sn-glycerol 3-phosphate → CoA + H+ + 1,2-diisohexadecanoyl-sn-glycerol 3-phosphate  (cytosol_0)
   Genes: FNED7-bin-7.genome.CDS.809

3. 7-methyl-trans-oct-2-enoyl-ACP:NAD+ oxidoreductase (A-specific) (rxn05440_c0), EC 1.3.1.0
   NADH + H+ + 7-methyl-trans-oct-2-enoyl-ACP → NAD + 7-methyl-octanoyl-ACP  (cytosol_0)
   Genes: FNED7-bin-7.genome.CDS.557

4. DNA replication (rxn13783_c0)
   → DNA replication  (cytosol_0)
   Genes: (FNED7-bin-7.genome.CDS.686 or FNED7-bin-7.genome.CDS.687) and (FNED7-bin-7.genome.CDS.685) and (FNED7-bin-7.genome.CDS.681) and (FNED7-bin-7.genome.CDS.844 or FNED7-bin-7.genome.CDS.496) and (FNED7-bin-7.genome.CDS.682)

5. GramPositiveBiomass auto biomass (biomass0)
   0.270429 L-Isoleucine + 0.0424026 GTP + 0.00793966 Heme + 0.00793966 Cu2+ + 0.00793966 NAD + 0.00793966 10-Formyltetrahydrofolate + 0.00858713 Diisoheptadecanoylphosphatidylglycerol + 0.00793966 Fe2+ + Protein biosynthesis + 0.00793966 5-Methyltetrahydrofolate + 0.00793966 Cl- + 0.00858713 Diisoheptadecanoylphosphatidylethanolamine + 0.00180606 Stearoyllipoteichoic acid (n=24), linked, glucose substituted + 0.409331 Glycine + 0.0134367 dATP + 0.00793966 Menaquinone 8 + 0.00793966 NADP + 0.0819482 L-Histidine + 0.00793966 CoA + 0.00180606 Stearoyllipoteichoic acid (n=24), linked, unsubstituted + 0.00793966 Tetrahydrofolate + 0.0134367 TTP + 0.00180606 Isoheptadecanoyllipoteichoic acid (n=24), linked, unsubstituted + 0.00793966 Zn2+ + 0.00793966 GSH + 0.00180606 glycerol teichoic acid (n=45), linked, D-ala substituted + 0.0134367 dGTP + 0.323695 L-Lysine + 0.00180606 Isoheptadecanoyllipoteichoic acid (n=24), linked, glucose substituted + 41.2914 ATP + 0.00793966 Riboflavin + 0.176189 L-Phenylalanine + 0.11104 L-Tyrosine + 0.00180606 Bactoprenyl diphosphate + 0.113498 L-Methionine + 0.307716 L-Valine + 0.00180606 Anteisoheptadecanoyllipoteichoic acid (n=24), linked, glucose substituted + 0.00858713 Anteisoheptadecanoylcardiolipin (B. subtilis) + 0.0544956 L-Tryptophan + 0.00793966 FAD + 0.00858713 Stearoylcardiolipin (B. subtilis) + 0.00858713 Dianteisoheptadecanoylphosphatidylethanolamine + 0.00793966 Ca2+ + 0.00180606 Isoheptadecanoyllipoteichoic acid (n=24), linked, N-acetyl-D-glucosamine + 0.00180606 Anteisoheptadecanoyllipoteichoic acid (n=24), linked, D-alanine substituted + 0.00793966 Pyridoxal phosphate + 0.00180606 tcam + 0.00180606 Isoheptadecanoyllipoteichoic acid (n=24), linked, D-alanine substituted + 0.00793966 Putrescine + 0.148326 L-Asparagine + 0.267561 L-Alanine + 0.261005 L-Glutamine + 0.00793966 2-Demethylmenaquinone 8 + 0.00180606 Anteisoheptadecanoyllipoteichoic acid (n=24), linked, N-acetyl-D-glucosamine + 0.148326 L-Aspartate + 0.00180606 Peptidoglycan polymer (n subunits) + 0.00858713 Phosphatidylglycerol dioctadecanoyl + 0.00793966 Sulfate + 0.00180606 Stearoyllipoteichoic acid (n=24), linked, D-alanine substituted + 0.00793966 K+ + 0.0282247 UTP + 0.00180606 Anteisoheptadecanoyllipoteichoic acid (n=24), linked, unsubstituted + 0.00793966 fe3 + RNA transcription + 0.056954 L-Cysteine + 0.00180606 glycerol teichoic acid (n=45), linked, unsubstituted + 0.00180606 glycerol teichoic acid (n=45), linked, glucose substituted + 0.00793966 Mg + 0.00858713 phosphatidylethanolamine dioctadecanoyl + 0.00793966 S-Adenosyl-L-methionine + 0.161028 L-Proline + 0.216753 L-Serine + 0.00793966 Co2+ + DNA replication + 0.0261242 CTP + 41.257 H+ + 0.0134367 dCTP + 0.00793966 Siroheme + 0.00858713 Isoheptadecanoylcardiolipin (B. subtilis) + 0.00180606 Stearoyllipoteichoic acid (n=24), linked, N-acetyl-D-glucosamine + 0.34746 L-Leucine + 0.00793966 Calomide + 0.00793966 TPP + 0.00793966 Spermidine + 0.261005 L-Glutamate + 0.00793966 Ubiquinone-8 + 0.00793966 ACP + 0.00858713 Dianteisoheptadecanoylphosphatidylglycerol + 0.193398 L-Arginine + 0.186842 L-Threonine + 0.00793966 Mn2+ → Biomass + 45.354 H2O + 0.184893 PPi + 0.00793966 apo-ACP + 41.257 ADP + 0.00793966 Cobinamide + 41.2491 Phosphate + 0.00722423 Peptidoglycan polymer (n-1 subunits) + 0.00793966 Dimethylbenzimidazole  (cytosol_0)

6. Teichoic acid (glucose substituted) export (rxn10195_c0), EC 3.6.3.40
   Prenol-45n teichoic acid-glucose substituted + Peptidoglycan polymer (n-1 subunits) ⇌ H+ + Undecaprenylphosphate + glycerol teichoic acid (n=45), linked, glucose substituted  (cytosol_0)
   Genes: FNED7-bin-7.genome.CDS.100

7. Teichoic acid (unsubstituted) export (rxn10194_c0), EC 3.6.3.40
   Prenol-45n teichoic acid + Peptidoglycan polymer (n-1 subunits) ⇌ H+ + Undecaprenylphosphate + glycerol teichoic acid (n=45), linked, unsubstituted  (cytosol_0)
   Genes: FNED7-bin-7.genome.CDS.100

8. Teichoic acid (D-alanine substituted) export (rxn10196_c0), EC 3.6.3.40
   Prenol-45n teichoic acid-alanine substituted + Peptidoglycan polymer (n-1 subunits) ⇌ H+ + Undecaprenylphosphate + glycerol teichoic acid (n=45), linked, D-ala substituted  (cytosol_0)
   Genes: FNED7-bin-7.genome.CDS.100

9. Peptidoglycan subunit synthesis (rxn10199_c0)
   Undecaprenyl-diphospho-N-acetylmuramoyl--N-acetylglucosamine-L-ala-D-glu-meso-2-6-diaminopimeloyl-D-ala-D-ala + Peptidoglycan polymer (n-1 subunits) ⇌ Bactoprenyl diphosphate + Peptidoglycan polymer (n subunits)  (cytosol_0)
   Genes: FNED7-bin-7.genome.CDS.709

10. aminopeptidase (rxn12637_c0), EC 3.4.13.18
   H2O + gly-asp-L ⇌ Glycine + L-Aspartate  (cytosol_0)
   Genes: ((FNED7-bin-7.genome.CDS.575 or FNED7-bin-7.genome.CDS.576)) or ((FNED7-bin-7.genome.CDS.422))

11. Gly-Phe aminopeptidase (rxn12846_c0), EC 3.4.11.2
   H2O + Gly-Phe ⇌ Glycine + L-Phenylalanine  (cytosol_0)
   Genes: ((FNED7-bin-7.genome.CDS.575 or FNED7-bin-7.genome.CDS.576)) or ((FNED7-bin-7.genome.CDS.422))

12. aminopeptidase (rxn12641_c0), EC 3.4.13.18
   H2O + L-alanylglycine ⇌ Glycine + L-Alanine  (cytosol_0)
   Genes: ((FNED7-bin-7.genome.CDS.575 or FNED7-bin-7.genome.CDS.576)) or ((FNED7-bin-7.genome.CDS.422))

13. Gly-Try aminopeptidase (rxn12847_c0), EC 3.4.11.2
   H2O + Gly-Tyr ⇌ Glycine + L-Tyrosine  (cytosol_0)
   Genes: ((FNED7-bin-7.genome.CDS.576 or FNED7-bin-7.genome.CDS.575)) or ((FNED7-bin-7.genome.CDS.422))

14. aminopeptidase (rxn12646_c0), EC 3.4.13.18
   H2O + Gly-Gln ⇌ Glycine + L-Glutamine  (cytosol_0)
   Genes: ((FNED7-bin-7.genome.CDS.576 or FNED7-bin-7.genome.CDS.575)) or ((FNED7-bin-7.genome.CDS.422))

15. Gly-Cys aminopeptidase (rxn12844_c0), EC 3.4.11.2
   H2O + Gly-Cys ⇌ Glycine + L-Cysteine  (cytosol_0)
   Genes: ((FNED7-bin-7.genome.CDS.576 or FNED7-bin-7.genome.CDS.575)) or ((FNED7-bin-7.genome.CDS.422))

16. methionyl aminopeptidase (rxn12634_c0)
   H2O + gly-glu-L ⇌ L-Glutamate + Glycine  (cytosol_0)
   Genes: ((FNED7-bin-7.genome.CDS.575 or FNED7-bin-7.genome.CDS.576)) or ((FNED7-bin-7.genome.CDS.422))

17. methionyl aminopeptidase (rxn12640_c0)
   H2O + ala-L-glu-L ⇌ L-Glutamate + L-Alanine  (cytosol_0)
   Genes: ((FNED7-bin-7.genome.CDS.576 or FNED7-bin-7.genome.CDS.575)) or ((FNED7-bin-7.genome.CDS.422))

18. methionyl aminopeptidase (rxn12644_c0)
   H2O + ala-L-Thr-L ⇌ L-Alanine + L-Threonine  (cytosol_0)
   Genes: ((FNED7-bin-7.genome.CDS.576 or FNED7-bin-7.genome.CDS.575)) or ((FNED7-bin-7.genome.CDS.422))

19. aminopeptidase (rxn12639_c0), EC 3.4.13.18
   H2O + Ala-Gln ⇌ L-Alanine + L-Glutamine  (cytosol_0)
   Genes: ((FNED7-bin-7.genome.CDS.576 or FNED7-bin-7.genome.CDS.575)) or ((FNED7-bin-7.genome.CDS.422))

20. aminopeptidase (rxn12633_c0), EC 3.4.13.18
   H2O + ala-L-asp-L ⇌ L-Alanine + L-Aspartate  (cytosol_0)
   Genes: ((FNED7-bin-7.genome.CDS.576 or FNED7-bin-7.genome.CDS.575)) or ((FNED7-bin-7.genome.CDS.422))

21. aminopeptidase (rxn12642_c0), EC 3.4.13.18
   H2O + Ala-His ⇌ L-Alanine + L-Histidine  (cytosol_0)
   Genes: ((FNED7-bin-7.genome.CDS.575 or FNED7-bin-7.genome.CDS.576)) or ((FNED7-bin-7.genome.CDS.422))

22. methionyl aminopeptidase (rxn12636_c0)
   H2O + H+ + met-L-ala-L ⇌ L-Alanine + L-Methionine  (cytosol_0)
   Genes: ((FNED7-bin-7.genome.CDS.575 or FNED7-bin-7.genome.CDS.576)) or ((FNED7-bin-7.genome.CDS.422))

23. aminopeptidase (rxn12635_c0), EC 3.4.13.18
   H2O + Gly-Met ⇌ Glycine + L-Methionine  (cytosol_0)
   Genes: ((FNED7-bin-7.genome.CDS.575 or FNED7-bin-7.genome.CDS.576)) or ((FNED7-bin-7.genome.CDS.422))

24. Gly-Leu aminopeptidase (rxn12845_c0), EC 3.4.11.2
   H2O + Gly-Leu ⇌ Glycine + L-Leucine  (cytosol_0)
   Genes: ((FNED7-bin-7.genome.CDS.576 or FNED7-bin-7.genome.CDS.575)) or ((FNED7-bin-7.genome.CDS.422))

25. Glycodeoxycholate amidohydrolase (rxn03094_c0), EC 3.5.1.24
   H2O + Glycodeoxycholate ⇌ Glycine + Deoxycholate  (cytosol_0)
   Genes: FNED7-bin-7.genome.CDS.698

26. methionyl aminopeptidase (rxn12645_c0)
   H2O + gly-asn-L ⇌ Glycine + L-Asparagine  (cytosol_0)
   Genes: ((FNED7-bin-7.genome.CDS.575 or FNED7-bin-7.genome.CDS.576)) or ((FNED7-bin-7.genome.CDS.422))

27. Taurodeoxycholate amidohydrolase (rxn03095_c0), EC 3.5.1.24
   H2O + Taurodeoxycholate ⇌ Taurine + Deoxycholate  (cytosol_0)
   Genes: FNED7-bin-7.genome.CDS.698

28. L-Histidinol:NAD+ oxidoreductase (rxn00859_c0), EC 1.1.1.23
   H2O + 2 NAD + L-Histidinol ⇌ 2 NADH + 3 H+ + L-Histidine  (cytosol_0)
   Genes: FNED7-bin-7.genome.CDS.498

29. O-Succinyl-L-homoserine succinate-lyase (adding cysteine) (rxn01816_c0), EC 2.5.1.48
   Succinate + H+ + Cystathionine ⇌ L-Cysteine + O-Succinyl-L-homoserine  (cytosol_0)
   Genes: FNED7-bin-7.genome.CDS.535

30. ATP:guanidinoethyyl-methyl-phosphate phosphotransferase (rxn03046_c0), EC 2.7.3.7
   ATP + Guanidinoethyl methyl phosphate ⇌ ADP + H+ + N'-Phosphoguanidinoethyl methyl phosphate  (cytosol_0)
   Genes: FNED7-bin-7.genome.CDS.639

31. ATP:D-ribose-5-phosphate 1-phosphotransferase (rxn00771_c0), EC 2.7.1.18
   ATP + H+ + ribose-5-phosphate ⇌ ADP + Ribose 1,5-bisphosphate  (cytosol_0)
   Genes: FNED7-bin-7.genome.CDS.426

32. 1-tetradecanoyl-sn-glycerol 3-phosphate O-acyltransferase (n-C14:0) (rxn08084_c0), EC 2.3.1.51
   H+ + Myristoyl-ACP + 1-tetradecanoyl-sn-glycerol 3-phosphate → ACP + 1,2-ditetradecanoyl-sn-glycerol 3-phosphate  (cytosol_0)
   Genes: FNED7-bin-7.genome.CDS.809

33. 15-methyl-trans-hexa-dec-2-enoyl-ACP:NAD+ oxidoreductase (A-specific) (rxn05444_c0), EC 1.3.1.0
   NADH + H+ + 15-methyl-trans-hexa-dec-2-enoyl-ACP → NAD + 15-methyl-hexa-decanoyl-ACP  (cytosol_0)
   Genes: FNED7-bin-7.genome.CDS.557

34. S Adenosyl L methionine tRNA uridine 3 3 amino 3 carboxypropyltransferase (rxn06297_c0), EC 2.5.1.25
   S-Adenosyl-L-methionine + tRNA uridine ⇌ 2 H+ + 5-Methylthioadenosine + tRNA 3-(3-amino-3-carboxypropyl)-uridine  (cytosol_0)
   Genes: FNED7-bin-7.genome.CDS.451 or FNED7-bin-7.genome.CDS.586

35. 6-methyl-trans-oct-2-enoyl-ACP:NAD+ oxidoreductase (A-specific) (rxn05434_c0), EC 1.3.1.0
   NADH + H+ + 6-methyl-trans-oct-2-enoyl-ACP → NAD + 6-methyl-octanoyl-ACP  (cytosol_0)
   Genes: FNED7-bin-7.genome.CDS.557

36. 12-methyl-trans-tetra-dec-2-enoyl-ACP:NAD+ oxidoreductase (A-specific) (rxn05437_c0), EC 1.3.1.0
   NADH + H+ + 12-methyl-trans-tetra-dec-2-enoyl-ACP → NAD + 12-methyl-tetra-decanoyl-ACP  (cytosol_0)
   Genes: FNED7-bin-7.genome.CDS.557

37. 13-methyl-3-oxo-tetra-decanoyl-ACP:NADP+ oxidoreductase (rxn05401_c0), EC 1.1.1.0
   NADPH + H+ + 13-methyl-3-oxo-tetra-decanoyl-ACP ⇌ NADP + 13-methyl-3-hydroxy-tetra-decanoyl-ACP  (cytosol_0)
   Genes: FNED7-bin-7.genome.CDS.558 or FNED7-bin-7.genome.CDS.672 or FNED7-bin-7.genome.CDS.744

38. 8-methyl-3-oxo-nonanoyl-ACP:NADP+ oxidoreductase (rxn05418_c0), EC 1.1.1.0
   NADPH + H+ + 8-methyl-3-oxo-nonanoyl-ACP ⇌ NADP + 8-methyl-3-hydroxy-nonanoyl-ACP  (cytosol_0)
   Genes: FNED7-bin-7.genome.CDS.558 or FNED7-bin-7.genome.CDS.672 or FNED7-bin-7.genome.CDS.744

39. methionyl aminopeptidase (rxn12638_c0)
   H2O + gly-pro-L → Glycine + L-Proline  (cytosol_0)
   Genes: ((FNED7-bin-7.genome.CDS.576 or FNED7-bin-7.genome.CDS.575)) or ((FNED7-bin-7.genome.CDS.422))

40. FACOAL150(anteiso) (rxn05248_c0), EC 6.2.1.3
   ATP + CoA + fa4 → PPi + AMP + fa4coa  (cytosol_0)
   Genes: FNED7-bin-7.genome.CDS.812

41. anteisopentadecanoyl-1-acylglycerol-3-phosphate O-acyltransferase (rxn10218_c0), EC 2.3.1.51
   fa4coa + 1-anteisopentadecanoyl-sn-glycerol 3-phosphate → CoA + H+ + 1,2-dianteisopentadecanoyl-sn-glycerol 3-phosphate  (cytosol_0)
   Genes: FNED7-bin-7.genome.CDS.809

42. 3-Hydroxyoctodecanoyl-ACP:NADP+ oxidoreductase (rxn05461_c0), EC 1.1.1.0
   NADPH + H+ + 3-Oxooctodecanoyl-ACP ⇌ NADP + 3-Hydroxyoctodecanoyl-ACP  (cytosol_0)
   Genes: FNED7-bin-7.genome.CDS.558 or FNED7-bin-7.genome.CDS.672 or FNED7-bin-7.genome.CDS.744

43. 1-tetradecanoyl-sn-glycerol 3-phosphate O-acyltransferase (n-C12:0) (rxn08083_c0), EC 2.3.1.51
   H+ + Dodecanoyl-ACP + 1-dodecanoyl-sn-glycerol 3-phosphate → ACP + 1,2-didodecanoyl-sn-glycerol 3-phosphate  (cytosol_0)
   Genes: FNED7-bin-7.genome.CDS.809

44. lactate oxidation (rxn08792_c0), EC 1.1.2.3
   L-Lactate + Ubiquinone-8 → Pyruvate + Ubiquinol-8  (cytosol_0)
   Genes: FNED7-bin-7.genome.CDS.671

45. 8-methyl-trans-dec-2-enoyl-ACP:NAD+ oxidoreductase (A-specific) (rxn05435_c0), EC 1.3.1.0
   NADH + H+ + 8-methyl-trans-dec-2-enoyl-ACP → NAD + 8-methyl-decanoyl-ACP  (cytosol_0)
   Genes: FNED7-bin-7.genome.CDS.557

46. stearoyl-1-acylglycerol-3-phosphate O-acyltransferase (rxn10213_c0), EC 2.3.1.51
   H+ + strcoa + 1-octadecanoyl-sn-glycerol 3-phosphate → CoA + 1,2-dioctadecanoyl-sn-glycerol 3-phosphate  (cytosol_0)
   Genes: FNED7-bin-7.genome.CDS.809

47. NCAIR synthetase and NCAIR mutase (rxn05229_c0)
   ATP + H2CO3 + AIR → ADP + Phosphate + H+ + 5'-Phosphoribosyl-4-carboxy-5-aminoimidazole  (cytosol_0)
   Genes: (FNED7-bin-7.genome.CDS.563) and (FNED7-bin-7.genome.CDS.562)

48. 14-methyl-trans-pentadec-2-enoyl-ACP:NAD+ oxidoreductase (A-specific) (rxn05450_c0), EC 1.3.1.0
   NADH + H+ + 14-methyl-trans-pentadec-2-enoyl-ACP → NAD + 14-methyl-pentadecanoyl-ACP  (cytosol_0)
   Genes: FNED7-bin-7.genome.CDS.557

49. N-Methyl-2-oxoglutaramate methylamidohydrolase (rxn01161_c0), EC 3.5.1.36
   H2O + N-Methyl-2-oxoglutaramate ⇌ 2-Oxoglutarate + Methanamine  (cytosol_0)
   Genes: FNED7-bin-7.genome.CDS.673

50. 4-methyl-3-oxo-pentanoyl-ACP:NADP+ oxidoreductase (rxn05410_c0), EC 1.1.1.0
   NADPH + H+ + 4-methyl-3-oxo-pentanoyl-ACP ⇌ NADP + 4-methyl-3-hydroxy-pentanoyl-ACP  (cytosol_0)
   Genes: FNED7-bin-7.genome.CDS.672 or FNED7-bin-7.genome.CDS.558 or FNED7-bin-7.genome.CDS.744

51. 13-methyl-trans-tetra-dec-2-enoyl-ACP:NAD+ oxidoreductase (A-specific) (rxn05443_c0), EC 1.3.1.0
   NADH + H+ + 13-methyl-trans-tetra-dec-2-enoyl-ACP → NAD + 13-methyl-tetra-decanoyl-ACP  (cytosol_0)
   Genes: FNED7-bin-7.genome.CDS.557

52. 10-methyl-3-oxo-undecanoyl-ACP:NADP+ oxidoreductase (rxn05422_c0), EC 1.1.1.0
   NADPH + H+ + 10-methyl-3-oxo-undecanoyl-ACP ⇌ NADP + 10-methyl-3-hydroxy-undecanoyl-ACP  (cytosol_0)
   Genes: FNED7-bin-7.genome.CDS.744 or FNED7-bin-7.genome.CDS.558 or FNED7-bin-7.genome.CDS.672

53. 5-methyl-3-oxo-hexanoyl-ACP:NADP+ oxidoreductase (rxn05385_c0), EC 1.1.1.0
   NADPH + H+ + 5-methyl-3-oxo-hexanoyl-ACP ⇌ NADP + 5-methyl-3-hydroxy-hexanoyl-ACP  (cytosol_0)
   Genes: FNED7-bin-7.genome.CDS.672 or FNED7-bin-7.genome.CDS.558 or FNED7-bin-7.genome.CDS.744

54. myo Inositol 1 phosphate synthase (rxn00609_c0)
   Inositol 1-phosphate ⇌ D-glucose-6-phosphate  (cytosol_0)
   Genes: FNED7-bin-7.genome.CDS.805

55. 10-methyl-trans-undec-2-enoyl-ACP:NAD+ oxidoreductase (A-specific) (rxn05448_c0), EC 1.3.1.0
   NADH + H+ + 10-methyl-trans-undec-2-enoyl-ACP → NAD + 10-methyl-undecanoyl-ACP  (cytosol_0)
   Genes: FNED7-bin-7.genome.CDS.557

56. 6-methyl-trans-hept-2-enoyl-ACP:NAD+ oxidoreductase (A-specific) (rxn05446_c0), EC 1.3.1.0
   NADH + H+ + 6-methyl-trans-hept-2-enoyl-ACP → NAD + 6-methyl-heptanoyl-ACP  (cytosol_0)
   Genes: FNED7-bin-7.genome.CDS.557

57. rxn03282 (rxn03282_c0), EC 1.1.1.1
   NAD + 5beta-Cholestane-3alpha,7alpha,26-triol ⇌ NADH + H+ + 3alpha,7alpha-Dihydroxy-5beta-cholestan-26-al  (cytosol_0)
   Genes: FNED7-bin-7.genome.CDS.427

58. RNA transcription (rxn13784_c0)
   → RNA transcription  (cytosol_0)
   Genes: FNED7-bin-7.genome.CDS.706 or FNED7-bin-7.genome.CDS.705

59. 1-hexadecanoyl-sn-glycerol 3-phosphate O-acyltransferase (n-C16:0) (rxn08086_c0), EC 2.3.1.51
   H+ + Palmitoyl-ACP + 1-hexadecanoyl-sn-glycerol 3-phosphate → ACP + 1,2-dihexadecanoyl-sn-glycerol 3-phosphate  (cytosol_0)
   Genes: FNED7-bin-7.genome.CDS.809

60. 7-methyl-3-oxo-octanoyl-ACP:NADP+ oxidoreductase (rxn05389_c0), EC 1.1.1.0
   NADPH + H+ + 7-methyl-3-oxo-octanoyl-ACP ⇌ NADP + 7-methyl-3-hydroxy-octanoyl-ACP  (cytosol_0)
   Genes: FNED7-bin-7.genome.CDS.672 or FNED7-bin-7.genome.CDS.558 or FNED7-bin-7.genome.CDS.744

61. aminopeptidase (rxn12643_c0), EC 3.4.13.18
   H2O + Ala-Leu → L-Alanine + L-Leucine  (cytosol_0)
   Genes: ((FNED7-bin-7.genome.CDS.575 or FNED7-bin-7.genome.CDS.576)) or ((FNED7-bin-7.genome.CDS.422))

62. Secondary_alcohol:NAD+ oxidoreductase (rxn05872_c0), EC 1.1.1.1
   NAD + Secondary alcohol ⇌ NADH + H+ + Ketone  (cytosol_0)
   Genes: FNED7-bin-7.genome.CDS.427

63. FACOAL170(anteiso) (rxn05251_c0), EC 6.2.1.3
   ATP + CoA + fa12 → PPi + AMP + fa12coa  (cytosol_0)
   Genes: FNED7-bin-7.genome.CDS.812

64. anteisoheptadecanoyl-1-acylglycerol-3-phosphate O-acyltransferase (rxn10215_c0), EC 2.3.1.51
   fa12coa + 1-anteisoheptadecanoyl-sn-glycerol 3-phosphate → CoA + H+ + 1,2-dianteisoheptadecanoyl-sn-glycerol 3-phosphate  (cytosol_0)
   Genes: FNED7-bin-7.genome.CDS.809

65. Protein biosynthesis (rxn13782_c0)
   → Protein biosynthesis  (cytosol_0)
   Genes: (FNED7-bin-7.genome.CDS.840 or FNED7-bin-7.genome.CDS.492 or FNED7-bin-7.genome.CDS.491) and (FNED7-bin-7.genome.CDS.780 or FNED7-bin-7.genome.CDS.545) and (FNED7-bin-7.genome.CDS.793) and (FNED7-bin-7.genome.CDS.554) and (FNED7-bin-7.genome.CDS.774 or FNED7-bin-7.genome.CDS.551) and (FNED7-bin-7.genome.CDS.792) and (FNED7-bin-7.genome.CDS.555) and (FNED7-bin-7.genome.CDS.641) and (FNED7-bin-7.genome.CDS.552 or FNED7-bin-7.genome.CDS.773) and (FNED7-bin-7.genome.CDS.466) and (FNED7-bin-7.genome.CDS.688)

66. 14-methyl-3-oxo-pentadecanoyl-ACP:NADP+ oxidoreductase (rxn05430_c0), EC 1.1.1.0
   NADPH + H+ + 14-methyl-3-oxo-pentadecanoyl-ACP ⇌ NADP + 14-methyl-3-hydroxy-pentadecanoyl-ACP  (cytosol_0)
   Genes: FNED7-bin-7.genome.CDS.672 or FNED7-bin-7.genome.CDS.558 or FNED7-bin-7.genome.CDS.744

67. 6-methyl-3-oxo-octanoyl-ACP:NADP+ oxidoreductase (rxn05364_c0), EC 1.1.1.0
   NADPH + H+ + 6-methyl-3-oxo-octanoyl-ACP ⇌ NADP + 6-methyl-3-hydroxy-octanoyl-ACP  (cytosol_0)
   Genes: FNED7-bin-7.genome.CDS.558 or FNED7-bin-7.genome.CDS.672 or FNED7-bin-7.genome.CDS.744

68. 1-tetradec-7-enoyl-sn-glycerol 3-phosphate O-acyltransferase (n-C14:1) (rxn08085_c0), EC 2.3.1.51
   H+ + Tetradecenoyl-ACP + 1-tetradec-7-enoyl-sn-glycerol 3-phosphate → ACP + 1,2-ditetradec-7-enoyl-sn-glycerol 3-phosphate  (cytosol_0)
   Genes: FNED7-bin-7.genome.CDS.809

69. 12-methyl-3-oxo-tetra-decanoyl-ACP:NADP+ oxidoreductase (rxn05376_c0), EC 1.1.1.0
   NADPH + H+ + 12-methyl-3-oxo-tetra-decanoyl-ACP ⇌ NADP + 12-methyl-3-hydroxy-tetra-decanoyl-ACP  (cytosol_0)
   Genes: FNED7-bin-7.genome.CDS.744 or FNED7-bin-7.genome.CDS.558 or FNED7-bin-7.genome.CDS.672

70. 14-methyl-3-oxo-hexa-decanoyl-ACP:NADP+ oxidoreductase (rxn05380_c0), EC 1.1.1.0
   NADPH + H+ + 14-methyl-3-oxo-hexa-decanoyl-ACP ⇌ NADP + 14-methyl-3-hydroxy-hexa-decanoyl-ACP  (cytosol_0)
   Genes: FNED7-bin-7.genome.CDS.744 or FNED7-bin-7.genome.CDS.672 or FNED7-bin-7.genome.CDS.558

71. fatty-acid--CoA ligase (hexadecenoate), peroxisomal (rxn09450_c0)
   ATP + CoA + hexadecenoate → PPi + AMP + Hexadecenoyl-CoA  (cytosol_0)
   Genes: FNED7-bin-7.genome.CDS.812

72. 11-methyl-3-oxo-dodecanoyl-ACP:NADP+ oxidoreductase (rxn05397_c0), EC 1.1.1.0
   NADPH + H+ + 11-methyl-3-oxo-dodecanoyl-ACP ⇌ NADP + 11-methyl-3-hydroxy-dodecanoyl-ACP  (cytosol_0)
   Genes: FNED7-bin-7.genome.CDS.744 or FNED7-bin-7.genome.CDS.672 or FNED7-bin-7.genome.CDS.558

73. 15-methyl-3-oxo-hexa-decanoyl-ACP:NADP+ oxidoreductase (rxn05405_c0), EC 1.1.1.0
   NADPH + H+ + 15-methyl-3-oxo-hexa-decanoyl-ACP ⇌ NADP + 15-methyl-3-hydroxy-hexa-decanoyl-ACP  (cytosol_0)
   Genes: FNED7-bin-7.genome.CDS.744 or FNED7-bin-7.genome.CDS.672 or FNED7-bin-7.genome.CDS.558

74. 1-octadec-7-enoyl-sn-glycerol 3-phosphate O-acyltransferase (n-C18:1) (rxn08089_c0), EC 2.3.1.51
   H+ + Octadecenoyl-ACP + 1-octadec-11-enoyl-sn-glycerol 3-phosphate → ACP + 1,2-dioctadec-11-enoyl-sn-glycerol 3-phosphate  (cytosol_0)
   Genes: FNED7-bin-7.genome.CDS.809

75. 11-methyl-trans-dodec-2-enoyl-ACP:NAD+ oxidoreductase (A-specific) (rxn05442_c0), EC 1.3.1.0
   NADH + H+ + 11-methyl-trans-dodec-2-enoyl-ACP → NAD + 11-methyl-dodecanoyl-ACP  (cytosol_0)
   Genes: FNED7-bin-7.genome.CDS.557

76. rxn04132 (rxn04132_c0)
   H2O + 5-Hydroxyisourate → CO2 + H+ + (R)-Allantoin  (cytosol_0)
   Genes: unknown gene

77. L-Lactate dehydrogenase (menaquinone) (rxn08793_c0), EC 1.1.2.3
   L-Lactate + Menaquinone 8 → Pyruvate + Menaquinol 8  (cytosol_0)
   Genes: FNED7-bin-7.genome.CDS.671

78. 9-methyl-3-oxo-decanoyl-ACP:NADP+ oxidoreductase (rxn05393_c0), EC 1.1.1.0
   NADPH + H+ + 9-methyl-3-oxo-decanoyl-ACP ⇌ NADP + 9-methyl-3-hydroxy-decanoyl-ACP  (cytosol_0)
   Genes: FNED7-bin-7.genome.CDS.744 or FNED7-bin-7.genome.CDS.558 or FNED7-bin-7.genome.CDS.672

79. 10-methyl-trans-dodec-2-enoyl-ACP:NAD+ oxidoreductase (A-specific) (rxn05436_c0), EC 1.3.1.0
   NADH + H+ + 10-methyl-trans-dodec-2-enoyl-ACP → NAD + 10-methyl-dodecanoyl-ACP  (cytosol_0)
   Genes: FNED7-bin-7.genome.CDS.557

80. methanol hydrogen peroxide oxidoreductase (rxn00427_c0), EC 1.11.1.21, 1.11.1.6, 1.11.1.7
   H2O2 + Methanol ⇌ 2 H2O + Formaldehyde  (cytosol_0)
   Genes: ((FNED7-bin-7.genome.CDS.202 or FNED7-bin-7.genome.CDS.629)) or ((FNED7-bin-7.genome.CDS.202 or FNED7-bin-7.genome.CDS.629))

81. FACOAL140(ISO) (rxn05247_c0), EC 6.2.1.3
   ATP + CoA + fa1 → PPi + AMP + fa1coa  (cytosol_0)
   Genes: FNED7-bin-7.genome.CDS.812

82. isotetradecanoyl-1-acylglycerol-3-phosphate O-acyltransferase (rxn10216_c0), EC 2.3.1.51
   fa1coa + 1-isotetradecanoyl-sn-glycerol 3-phosphate → CoA + H+ + 1,2-diisotetradecanoyl-sn-glycerol 3-phosphate  (cytosol_0)
   Genes: FNED7-bin-7.genome.CDS.809

83. 1-octadecanoyl-sn-glycerol 3-phosphate O-acyltransferase (n-C18:0) (rxn08088_c0), EC 2.3.1.51
   2 H+ + Octadecanoyl-ACP + 1-octadecanoyl-sn-glycerol 3-phosphate → ACP + 1,2-dioctadecanoyl-sn-glycerol 3-phosphate  (cytosol_0)
   Genes: FNED7-bin-7.genome.CDS.809

84. 1-hexadec-7-enoyl-sn-glycerol 3-phosphate O-acyltransferase (n-C16:1) (rxn08087_c0), EC 2.3.1.51
   H+ + Hexadecenoyl-ACP + 1-hexadec-9-enoyl-sn-glycerol 3-phosphate → ACP + 1,2-dihexadec-9-enoyl-sn-glycerol 3-phosphate  (cytosol_0)
   Genes: FNED7-bin-7.genome.CDS.809

85. 9-methyl-trans-dec-2-enoyl-ACP:NAD+ oxidoreductase (A-specific) (rxn05441_c0), EC 1.3.1.0
   NADH + H+ + 9-methyl-trans-dec-2-enoyl-ACP → NAD + 9-methyl-decanoyl-ACP  (cytosol_0)
   Genes: FNED7-bin-7.genome.CDS.557

86. 4-methyl-trans-pent-2-enoyl-ACP:NAD+ oxidoreductase (A-specific) (rxn05445_c0), EC 1.3.1.0
   NADH + H+ + 4-methyl-trans-pent-2-enoyl-ACP → NAD + 4-methyl-pentanoyl-ACP  (cytosol_0)
   Genes: FNED7-bin-7.genome.CDS.557

87. 12-methyl-trans-tridec-2-enoyl-ACP:NAD+ oxidoreductase (A-specific) (rxn05449_c0), EC 1.3.1.0
   NADH + H+ + 12-methyl-trans-tridec-2-enoyl-ACP → NAD + 12-methyl-tridecanoyl-ACP  (cytosol_0)
   Genes: FNED7-bin-7.genome.CDS.557

88. FACOAL170(ISO) (rxn05252_c0), EC 6.2.1.3
   ATP + CoA + fa11 → PPi + AMP + fa11coa  (cytosol_0)
   Genes: FNED7-bin-7.genome.CDS.812

89. isoheptadecanoyl-1-acylglycerol-3-phosphate O-acyltransferase (rxn10214_c0), EC 2.3.1.51
   fa11coa + 1-isoheptadecanoyl-sn-glycerol 3-phosphate → CoA + H+ + 1,2-diisoheptadecanoyl-sn-glycerol 3-phosphate  (cytosol_0)
   Genes: FNED7-bin-7.genome.CDS.809

90. cyclic 2,3-diphosphoglycerate synthase (rxn02362_c0), EC 4.6.1.-
   ATP + DPG ⇌ ADP + Phosphate + H+ + cDPG  (cytosol_0)
   Genes: FNED7-bin-7.genome.CDS.642

91. 14-methyl-trans-hexa-dec-2-enoyl-ACP:NAD+ oxidoreductase (A-specific) (rxn05438_c0), EC 1.3.1.0
   NADH + H+ + 14-methyl-trans-hexa-dec-2-enoyl-ACP → NAD + 14-methyl-hexa-decanoyl-ACP  (cytosol_0)
   Genes: FNED7-bin-7.genome.CDS.557

92. FACOAL150(ISO) (rxn05249_c0), EC 6.2.1.3
   ATP + CoA + fa3 → PPi + AMP + fa3coa  (cytosol_0)
   Genes: FNED7-bin-7.genome.CDS.812

93. isopentadecanoyl-1-acylglycerol-3-phosphate O-acyltransferase (rxn10217_c0), EC 2.3.1.51
   fa3coa + 1-isopentadecanoyl-sn-glycerol 3-phosphate → CoA + H+ + 1,2-diisopentadecanoyl-sn-glycerol 3-phosphate  (cytosol_0)
   Genes: FNED7-bin-7.genome.CDS.809

94. myristoyl-1-acylglycerol-3-phosphate O-acyltransferase (rxn10212_c0), EC 2.3.1.51
   H+ + Myristoyl-CoA + 1-tetradecanoyl-sn-glycerol 3-phosphate → CoA + 1,2-ditetradecanoyl-sn-glycerol 3-phosphate  (cytosol_0)
   Genes: FNED7-bin-7.genome.CDS.809

95. 4-methyl-trans-hex-2-enoyl-ACP:NAD+ oxidoreductase (A-specific) (rxn05433_c0), EC 1.3.1.0
   NADH + H+ + 4-methyl-trans-hex-2-enoyl-ACP → NAD + 4-methyl-hexanoyl-ACP  (cytosol_0)
   Genes: FNED7-bin-7.genome.CDS.557

96. 6-methyl-3-oxo-heptanoyl-ACP:NADP+ oxidoreductase (rxn05414_c0), EC 1.1.1.0
   NADPH + H+ + 6-methyl-3-oxo-heptanoyl-ACP ⇌ NADP + 6-methyl-3-hydroxy-heptanoyl-ACP  (cytosol_0)
   Genes: FNED7-bin-7.genome.CDS.672 or FNED7-bin-7.genome.CDS.558 or FNED7-bin-7.genome.CDS.744

97. 8-methyl-trans-non-2-enoyl-ACP:NAD+ oxidoreductase (A-specific) (rxn05447_c0), EC 1.3.1.0
   NADH + H+ + 8-methyl-trans-non-2-enoyl-ACP → NAD + 8-methyl-nonanoyl-ACP  (cytosol_0)
   Genes: FNED7-bin-7.genome.CDS.557

98. rxn04133 (rxn04133_c0)
   H2O + 5-Hydroxyisourate → CO2 + H+ + Allantoin  (cytosol_0)
   Genes: unknown gene

99. 8-methyl-3-oxo-decanoyl-ACP:NADP+ oxidoreductase (rxn05368_c0), EC 1.1.1.0
   NADPH + H+ + 8-methyl-3-oxo-decanoyl-ACP ⇌ NADP + 8-methyl-3-hydroxy-decanoyl-ACP  (cytosol_0)
   Genes: FNED7-bin-7.genome.CDS.744 or FNED7-bin-7.genome.CDS.558 or FNED7-bin-7.genome.CDS.672

100. 4-methyl-3-oxo-hexanoyl-ACP:NADP+ oxidoreductase (rxn05360_c0), EC 1.1.1.0
   NADPH + H+ + 4-methyl-3-oxo-hexanoyl-ACP ⇌ NADP + 4-methyl-3-hydroxy-hexanoyl-ACP  (cytosol_0)
   Genes: FNED7-bin-7.genome.CDS.744 or FNED7-bin-7.genome.CDS.672 or FNED7-bin-7.genome.CDS.558

101. hydrogen peroxide reductase (thioredoxin) (rxn09296_c0), EC 1.11.1.-
   H2O2 + trdrd → 2 H2O + trdox  (cytosol_0)
   Genes: FNED7-bin-7.genome.CDS.699

102. trans-Octodec-2-enoyl-ACP:NAD+ oxidoreductase (A-specific) (rxn05464_c0), EC 1.3.1.0
   NADH + H+ + trans-Octodec-2-enoyl-ACP → NAD + Octodecanoyl-ACP  (cytosol_0)
   Genes: FNED7-bin-7.genome.CDS.557

103. 10-methyl-3-oxo-dodecanoyl-ACP:NADP+ oxidoreductase (rxn05372_c0), EC 1.1.1.0
   NADPH + H+ + 10-methyl-3-oxo-dodecanoyl-ACP ⇌ NADP + 10-methyl-3-hydroxy-dodecanoyl-ACP  (cytosol_0)
   Genes: FNED7-bin-7.genome.CDS.672 or FNED7-bin-7.genome.CDS.558 or FNED7-bin-7.genome.CDS.744

104. 12-methyl-3-oxo-tridecanoyl-ACP:NADP+ oxidoreductase (rxn05426_c0), EC 1.1.1.0
   NADPH + H+ + 12-methyl-3-oxo-tridecanoyl-ACP ⇌ NADP + 12-methyl-3-hydroxy-tridecanoyl-ACP  (cytosol_0)
   Genes: FNED7-bin-7.genome.CDS.744 or FNED7-bin-7.genome.CDS.672 or FNED7-bin-7.genome.CDS.558

105. fatty-acid--CoA ligase (octadecenoate) (rxn09448_c0)
   ATP + CoA + octadecenoate → PPi + AMP + Octadecenoyl-CoA  (cytosol_0)
   Genes: FNED7-bin-7.genome.CDS.812

106. 5-methyl-trans-hex-2-enoyl-ACP:NAD+ oxidoreductase (A-specific) (rxn05439_c0), EC 1.3.1.0
   NADH + H+ + 5-methyl-trans-hex-2-enoyl-ACP → NAD + 5-methyl-hexanoyl-ACP  (cytosol_0)
   Genes: FNED7-bin-7.genome.CDS.557

107. palmitoyl-1-acylglycerol-3-phosphate O-acyltransferase (rxn10211_c0), EC 2.3.1.51
   Palmitoyl-CoA + 1-hexadecanoyl-sn-glycerol 3-phosphate → CoA + 1,2-dihexadecanoyl-sn-glycerol 3-phosphate  (cytosol_0)
   Genes: FNED7-bin-7.genome.CDS.809

108. Malonyl-CoA:anthranilate N-malonyltransferase (rxn00730_c0), EC 2.3.1.113
   Malonyl-CoA + Anthranilate ⇌ CoA + N-Malonylanthranilate  (cytosol_0)
   Genes: FNED7-bin-7.genome.CDS.572

109. biotin-carboxyl-carrier-protein:carbon-dioxide ligase (ADP-forming) (rxn06672_c0), EC 6.3.4.14
   ATP + H2CO3 + Holo-[carboxylase] ⇌ ADP + Phosphate + H+ + Carboxybiotin-carboxyl-carrier protein  (cytosol_0)
   Genes: (FNED7-bin-7.genome.CDS.568) and (FNED7-bin-7.genome.CDS.568)

110. Acetyl-CoA:carbon-dioxide ligase (ADP-forming) (rxn06673_c0), EC 6.4.1.2
   Acetyl-CoA + Carboxybiotin-carboxyl-carrier protein → Malonyl-CoA + Holo-[carboxylase]  (cytosol_0)
   Genes: (FNED7-bin-7.genome.CDS.565) and (FNED7-bin-7.genome.CDS.565)

Genes: FNED7-bin-7.genome.CDS.812, FNED7-bin-7.genome.CDS.557, FNED7-bin-7.genome.CDS.686, FNED7-bin-7.genome.CDS.687, FNED7-bin-7.genome.CDS.685, FNED7-bin-7.genome.CDS.681, FNED7-bin-7.genome.CDS.844, FNED7-bin-7.genome.CDS.496, FNED7-bin-7.genome.CDS.682, FNED7-bin-7.genome.CDS.575, FNED7-bin-7.genome.CDS.576, FNED7-bin-7.genome.CDS.422, FNED7-bin-7.genome.CDS.639, FNED7-bin-7.genome.CDS.572, FNED7-bin-7.genome.CDS.426, FNED7-bin-7.genome.CDS.809, FNED7-bin-7.genome.CDS.451, FNED7-bin-7.genome.CDS.586, FNED7-bin-7.genome.CDS.568, FNED7-bin-7.genome.CDS.558, FNED7-bin-7.genome.CDS.672, FNED7-bin-7.genome.CDS.744, FNED7-bin-7.genome.CDS.671, FNED7-bin-7.genome.CDS.563, FNED7-bin-7.genome.CDS.562, FNED7-bin-7.genome.CDS.673, FNED7-bin-7.genome.CDS.698, FNED7-bin-7.genome.CDS.805, FNED7-bin-7.genome.CDS.565, FNED7-bin-7.genome.CDS.427, FNED7-bin-7.genome.CDS.706, FNED7-bin-7.genome.CDS.705, FNED7-bin-7.genome.CDS.100, FNED7-bin-7.genome.CDS.840, FNED7-bin-7.genome.CDS.492, FNED7-bin-7.genome.CDS.491, FNED7-bin-7.genome.CDS.780, FNED7-bin-7.genome.CDS.545, FNED7-bin-7.genome.CDS.793, FNED7-bin-7.genome.CDS.554, FNED7-bin-7.genome.CDS.774, FNED7-bin-7.genome.CDS.551, FNED7-bin-7.genome.CDS.792, FNED7-bin-7.genome.CDS.555, FNED7-bin-7.genome.CDS.641, FNED7-bin-7.genome.CDS.552, FNED7-bin-7.genome.CDS.773, FNED7-bin-7.genome.CDS.466, FNED7-bin-7.genome.CDS.688, FNED7-bin-7.genome.CDS.202, FNED7-bin-7.genome.CDS.629, FNED7-bin-7.genome.CDS.642, FNED7-bin-7.genome.CDS.535, FNED7-bin-7.genome.CDS.498, FNED7-bin-7.genome.CDS.709, FNED7-bin-7.genome.CDS.699